Phosphatidylinositol phosphate metabolism in Homo sapiens
Subsystem of reconB (resendislab/Modeling_Heterogeneity_Cancer_Metabolism_MICOM), a genome-scale metabolic model of Homo sapiens. It holds 4 reactions and 1 gene.

reaction | equation | compartment | EC | gene rule | PMID
RE1447N: RE1447 | H2O + 1-phosphatidyl-1D-myo-inositol 4,5-bisphosphate <=> phosphate + 1-phosphatidyl-1D-myo-inositol 5-phosphate(3-) + 5 H+ | nucleus | 3.1.3.66 | - | 11756679, 7556092, 7567999, 9295334, 9356448
RE1448N: RE1448 | H2O + 1-phosphatidyl-1D-myo-inositol 5-phosphate(3-) <=> 1-phosphatidyl-1D-myo-inositol(1-) + phosphate | nucleus | 3.1.3.67 | - | 7556092, 9367831
RE3272N: RE3272 | H2O + 1-phosphatidyl-1D-myo-inositol 4-phosphate(3-) <=> 1-phosphatidyl-1D-myo-inositol(1-) + phosphate | nucleus | 3.1.3.66 | - | 7556092
RE3273C: RE3273 | H2O + 1-phosphatidyl-1D-myo-inositol(1-) <=> H+ + phosphatidate(2-) + myo-inositol | cytoplasm | 3.1.4.4 | PLD2 | 3135804